manualGapfilling (sysbiolux/ISB705MetabolicNetworkModeling): Aminosugars metabolism
Organism: Arabidopsis thaliana
4 reactions and 2 genes.

reaction | equation | compartment | EC | gene rule | PMID
R00415_c: UDP-N-acetylglucosamine pyrophosphorylase-related | Pyrophosphate_c + UDP-N-acetyl-D-glucosamine <-> N-Acetyl-D-glucosamine 1-phosphate + UTP_c | unknownCompartment3 | - | GlcNAc1pUT1 [AT1G31070] | -
R02086_c: N-acetylglucosamine-phosphate mutase | N-Acetyl-D-glucosamine 1-phosphate <-> N-Acetyl-D-glucosamine 6-phosphate | unknownCompartment3 | - | DRT101 [AT5G18070] | -
R08193_c: DRT101 (DNA-DAMAGE-REPAIR/TOLERATION 101); intramolecular transferase, phosphotransferases | N-Acetyl-D-glucosamine 6-phosphate <-> N-Acetyl-alpha-D-glucosamine 1-phosphate | unknownCompartment3 | - | DRT101 [AT5G18070] | -
R00416_c: UDP-N-acetylglucosamine pyrophosphorylase-related | N-Acetyl-alpha-D-glucosamine 1-phosphate + UTP_c <-> Pyrophosphate_c + UDP-N-acetyl-D-glucosamine | unknownCompartment3 | - | GlcNAc1pUT1 [AT1G31070] | -